Cardiolipin Biosynthesis CL(14:0/16:1(11Z)/16:1(11Z)/18:0) (PW009062)

Organism: Saccharomyces cerevisiae S288C
Source: YMDB

Reactions of these enzymes among the pathway's metabolites:
1. PA(14:0/16:1(11Z)) + Hydrogen Ion + Cytidine triphosphate => Pyrophosphate + CDP-DG(14:0/16:1(11Z)); enzyme: Phosphatidate cytidylyltransferase (CDS1), Phosphatidate cytidylyltransferase, mitochondrial (TAM41)
2. CDP-DG(14:0/16:1(11Z)) + Glycerol 3-phosphate => PGP(14:0/16:1(11Z)) + Hydrogen Ion + Cytidine monophosphate; enzyme: CDP-diacylglycerol--glycerol-3-phosphate 3-phosphatidyltransferase (PGS1)
3. PGP(14:0/16:1(11Z)) + Water => Phosphate + PG(14:0/16:1(11Z)); enzyme: Phosphatidylglycerophosphatase GEP4, mitochondrial (GEP4)
4. PG(14:0/16:1(11Z)) + CDP-DG(16:1(11Z)/18:0) => Cytidine monophosphate + Hydrogen Ion + CL(14:0/16:1(11Z)/16:1(11Z)/18:0); enzyme: Cardiolipin synthase (CRD1)
5. CL(14:0/16:1(11Z)/16:1(11Z)/18:0) => 1-MLCL(0:0/16:0/16:0/16:0); enzyme: Cld1p (N1P9W4)
6. 2-MLCL(16:0/16:0/16:0/0:0) => CL(14:0/16:1(11Z)/16:1(11Z)/18:0); enzyme: Taz1p (N1NWI7)

Proteins:
Probable 1-acyl-sn-glycerol-3-phosphate acyltransferase (SLC1, YDL052C, P33333); Glycerol-3-phosphate O-acyltransferase 1 (GPT1, YBL011W, P32784); Glycerol-3-phosphate O-acyltransferase 2 (GPT2, YKR067W, P36148); Lysophospholipid acyltransferase (ALE1, YOR175C, Q08548); CDP-diacylglycerol--glycerol-3-phosphate 3-phosphatidyltransferase (PGS1, YCL004W, P25578); Phosphatidate cytidylyltransferase (CDS1, YBR029C, P38221); Cardiolipin synthase (CRD1, YDL142C, Q07560); Lipase 5 (TGL5, YOR081C, Q12043); Lipase 4 (TGL4, YKR089C, P36165); Phosphatidylglycerophosphatase GEP4, mitochondrial (GEP4, YHR100C, P38812); Taz1p (N1NWI7); Cld1p (N1P9W4); Mitochondrial distribution and morphology protein 35 (MDM35, YKL053C-A, O60200); Mitochondrial distribution and morphology protein 10 (MDM10, YAL010C, P18409); Maintenance of mitochondrial morphology protein 1 (MMM1, YLL006W, P41800); Mitochondrial distribution and morphology protein 34 (MDM34, YGL219C, P53083); Phosphatidate cytidylyltransferase, mitochondrial (TAM41, YGR046W, P53230); Protein UPS1, mitochondrial (UPS1, YLR193C, Q05776); Lysophosphatidic acid:oleoyl-CoA acyltransferase 1 (LOA1, YPR139C, Q06508); Mitochondrial distribution and morphology protein 12 (MDM12, YOL009C, Q92328)

Metabolites:
Coenzyme A; Glycerol 3-phosphate; Pyrophosphate; LPA(16:0/0:0); Cytidine triphosphate; Palmityl-CoA; Dihydroxyacetone phosphate; Cytidine monophosphate; NADPH; NADP; hexadec-2-enoyl-CoA; palmitoyl-CoA; hydron; water; phosphate; PA(16:0/16:1(9Z)); CL(14:0/16:1(11Z)/16:1(11Z)/18:0); 1-MLCL(0:0/16:0/16:0/16:0); 2-MLCL(16:0/16:0/16:0/0:0); CDP-DG(14:0/16:1(11Z)); CDP-DG(16:1(11Z)/18:0); PA(14:0/16:1(11Z)); PGP(14:0/16:1(11Z)); PG(14:0/16:1(11Z)); Glycerone phosphate